Pathway: Nitrogen cycle - Dermacoccus sp. PAMC28757
KEGG pathway derm01310
Organism: Dermacoccus sp. PAMC28757 (Prokaryotes > Bacteria > Actinomycetota > Dermacoccus)
Derived from the reference map by orthology, which does not show that the pathway is active here.
Class: Pathway map

Assimilatory nitrate reduction, nitrate => ammonia (module M00531, partly present):
(1) Nitrate => Nitrite. Nitrite + Acceptor + H2O <=> Nitrate + Reduced acceptor (R00798, EC 1.7.99.-). Catalysed by assimilatory nitrate reductase catalytic subunit: H7F30_00150.
(2) Nitrite => Ammonia. Ammonia + 3 NAD+ + 2 H2O <=> Nitrite + 3 NADH + 3 H+ (R00787, EC 1.7.1.15). Catalysed by nitrite reductase (NADH) large subunit: nirB (H7F30_00135); nitrite reductase (NADH) small subunit: nirD (H7F30_00130).
